iCY1106 (ModelSEED/ModelSEEDDatabase): Carbohydrate Metabolism:Fructose and mannose metabolism
Organism: an organism or community that the file does not name
20 reactions and 23 genes.

reaction | equation | compartment | EC | gene rule | PMID
fucose-1-phosphate guanylyltransferase | H+ + GTP C10H12N5O14P3 + L-Fucose 1-phosphate ⇌ diphosphate + GDP-L-fucose | mitochondrion | 2.7.7.30 | MA-297-324 | -
fucokinase | adenosine 5'-triphosphate + L-Fucose → H+ + adenosine 5'-diphosphate + L-Fucose 1-phosphate | cytoplasm | 2.7.1.52 | MA-173-182 | -
hexokinase | adenosine 5'-triphosphate + d-fructose ⇌ H+ + adenosine 5'-diphosphate + beta-d-fructose 6-phosphate | cytoplasm | 2.7.1.1 | (MA-101-420) or (MA-101-444) or (MA-101-592) or (MA-206-33) or (MA-270-202) | -
hexokinase | adenosine 5'-triphosphate + d-mannose ⇌ H+ + adenosine 5'-diphosphate + d-mannose 6-phosphate | cytoplasm | 2.7.1.1 | (MA-101-420) or (MA-101-444) or (MA-101-592) or (MA-206-33) or (MA-270-202) | -
ketohexokinase | adenosine 5'-triphosphate + d-fructose ⇌ H+ + adenosine 5'-diphosphate + D-Fructose 1-phosphate | cytoplasm | 2.7.1.3 | MA-101-218 | -
fucose-1-phosphate guanylyltransferase | D-Fructose 1-phosphate ⇌ glycerone phosphate + d-glyceraldehyde | cytoplasm | 2.7.7.30 | MA-297-324 | -
L-Rhamnulose-1-phosphate lactaldehyde-lyase | L-Rhamnulose 1-phosphate ⇌ glycerone phosphate + (S)-Lactaldehyde | cytoplasm | 4.1.2.19 | - | -
Mannose-6-phosphate isomerase | d-mannose 6-phosphate ⇌ beta-d-fructose 6-phosphate | cytoplasm | 5.3.1.8 | MA-101-200 | -
6-phosphofructo-2-kinase | adenosine 5'-triphosphate + beta-d-fructose 6-phosphate → H+ + adenosine 5'-diphosphate + d-fructose 2,6-bisphosphate | cytoplasm | 2.7.1.105 | (MA-090-306) or (MA-090-372) or (MA-297-337) or (MA-090-331) | -
fructose-2,6-bisphosphate 2-phosphatase | H+ + water + d-fructose 2,6-bisphosphate → beta-d-fructose 6-phosphate + orthophosphate | cytoplasm | 3.1.3.46 | (MA-090-372) or (MA-297-337) or (MA-090-331) | -
Phosphomannomutase | d-mannose 6-phosphate → d-mannose 1-phosphate | cytoplasm | 5.4.2.8 | (MA-139-271) or (MA-184-258) | -
Mannose-1-phosphate guanylyltransferase | H+ + d-mannose 1-phosphate + GTP C10H12N5O14P3 → diphosphate + gdp-mannose | cytoplasm | 2.7.7.13 | (MA-101-264) or (MA-213-625) | -
GDP-mannose 4,6-dehydratase | gdp-mannose ⇌ water + GDP-4-dehydro-6-deoxy-D-mannose | cytoplasm | 4.2.1.47 | (MA-101-158) or (MA-297-204) or (MA-297-324) | -
GDP-L-fucose synthase | H+ + NADPH + GDP-4-dehydro-6-deoxy-D-mannose → nicotinamide adenine dinucleotide phosphate + GDP-L-fucose | cytoplasm | 1.1.1.271 | MA-120-198 | -
unknown | water + gdp-mannose → d-mannose + GDP C10H12N5O11P2 | cytoplasm | 2.4.1.- | MA-139-23 | -
unknown | gdp-mannose → GDP C10H12N5O11P2 + 1,4-b-mannan | cytoplasm | 2.4.1.- | MA-139-23 | -
L-Rhamnose ketol-isomerase | L-Rhamnose ⇌ L-Rhamnulose | cytoplasm | 5.3.1.14 | MA-326-183 | -
ATP:L-rhamnulose 1-phosphotransferase | adenosine 5'-triphosphate + L-Rhamnulose → H+ + adenosine 5'-diphosphate + L-Rhamnulose 1-phosphate | cytoplasm | 2.7.1.5 | MA-153-434 | -
6-phosphofructo-2-kinase | adenosine 5'-triphosphate + beta-d-fructose 6-phosphate → H+ + adenosine 5'-diphosphate + d-fructose 2,6-bisphosphate | mitochondrion | 2.7.1.105 | (MA-090-306) or (MA-297-337) | -
fructose-2,6-bisphosphate 2-phosphatase | H+ + water + d-fructose 2,6-bisphosphate → orthophosphate + beta-d-fructose 6-phosphate | mitochondrion | 3.1.3.46 | MA-297-337 | -